Steroid degradation in Rhizobium leguminosarum bv. trifolii (strain WSM2304)
Subsystem of Path2Models BMID000000140378, a genome-scale metabolic model of Rhizobium leguminosarum bv. trifolii (strain WSM2304). It holds 6 reactions and 2 genes.
The model assigns no subsystems; reactions are grouped by the KEGG pathway of their KEGG reaction, so a group may be only a fragment of its pathway. Arrows are two-way because the pipeline did not curate directions.

reaction | equation | compartment | EC | gene rule | PMID
MNXR61251_i: 4,5:9,10-diseco-3-hydroxy-5,9,17-trioxoandrosta-1(10),2-diene-4-oate hydrolase ( (2Z,4Z)-2-hydroxyhexa-2,4-dienoate-forming) | H2O + 3-Hydroxy-5,9,17-trioxo-4,5:9,10-disecoandrosta-1(10),2-dien-4-oate ⇌ H(+) + 2-Hydroxy-cis-hex-2,4-dienoate + 9,17-dioxo-1,2,3,4,10,19-hexanorandrostan-5-oate | intracellular | 3.7.1.17 | - | -
MNXR56775_i: 3,4-Dihydroxy-9,10-secoandrosta-1,3,5(10)-triene-9,17-dione:oxygen 4,5-oxidoreductase (decyclizing) | H(+) + 3-Hydroxy-5,9,17-trioxo-4,5:9,10-disecoandrosta-1(10),2-dien-4-oate ⇌ 3,4-dihydroxy-9,10-secoandrosta-1,3,5(10)-triene-9,17-dione + dioxygen | intracellular | 1.13.11.25 | - | -
MNXR61233_i: 3-hydroxy-9,10-secoandrosta-1,3,5(10)-triene-9,17-dione,FMNH2:oxygen oxidoreductase | H(+) + H2O + 3,4-dihydroxy-9,10-secoandrosta-1,3,5(10)-triene-9,17-dione + flavin mononucleotide ⇌ FMNH2 + dioxygen + 3-hydroxy-9,10-secoandrosta-1,3,5(10)-triene-9,17-dione | intracellular | 1.14.14.12 | MetaCyc_GJB3_5792_MONOMER | -
MNXR19078_i: R09885 | 3-hydroxy-9,10-secoandrosta-1,3,5(10)-triene-9,17-dione ⇌ 9alpha-hydroxyandrosta-1,4-diene-3,17-dione | intracellular | - | - | -
MNXR19062_i: androsta-1,4-diene-3,17-dione,NADH:oxygen oxidoreductase (9alpha-hydroxylating) | H2O + 9alpha-hydroxyandrosta-1,4-diene-3,17-dione + NAD(+) ⇌ H(+) + NADH(2-) + androsta-1,4-diene-3,17-dione + dioxygen | intracellular | 1.14.13.142 | MetaCyc_GJB3_5355_MONOMER | -
MNXR58216_i: androstenedione:acceptor Delta1-oxidoreductase | androstenedione + an oxidized electron acceptor ⇌ AH2 + androsta-1,4-diene-3,17-dione | intracellular | 1.3.99.4 | - | -

Genes: MetaCyc_GJB3_5792_MONOMER, MetaCyc_GJB3_5355_MONOMER